A KEGG organism pathway
Organism: Agaricus bisporus var. bisporus H97 (Eukaryotes > Fungi > Basidiomycetes > Agaricomycetes)
Projected from a reference pathway through KEGG orthologs, so not all of it need apply to this organism.

Genes
  AGABI2DRAFT_200133 (AGABI2DRAFT200133): hypothetical protein [K02967]
  AGABI2DRAFT_191782 (AGABI2DRAFT191782): hypothetical protein [K02986]
  AGABI2DRAFT_227781 (AGABI2DRAFT227781): hypothetical protein [K02992]
  AGABI2DRAFT_208884 (AGABI2DRAFT208884): hypothetical protein [K02994]
  AGABI2DRAFT_204027 (AGABI2DRAFT204027): hypothetical protein [K02996]
  AGABI2DRAFT_212490 (AGABI2DRAFT212490): hypothetical protein [K02946]
  AGABI2DRAFT_137364 (AGABI2DRAFT137364): hypothetical protein [K02950]
  AGABI2DRAFT_183083 (AGABI2DRAFT183083): hypothetical protein [K02952]
  AGABI2DRAFT_147985 (AGABI2DRAFT147985): hypothetical protein [K02961]
  AGABI2DRAFT_191766 (AGABI2DRAFT191766): hypothetical protein [K02963]
  AGABI2DRAFT_138699 (AGABI2DRAFT138699): mitochondrial ribosome small subunit component RPS19 [K02965]
  AGABI2DRAFT_192591 (AGABI2DRAFT192591): hypothetical protein [K02981]
  AGABI2DRAFT_239505 (AGABI2DRAFT239505): hypothetical protein [K02985]
  AGABI2DRAFT_191800 (AGABI2DRAFT191800): hypothetical protein [K02984]
  AGABI2DRAFT_136259 (AGABI2DRAFT136259): hypothetical protein [K02989]
  AGABI2DRAFT_194344 (AGABI2DRAFT194344): hypothetical protein [K02991]
  AGABI2DRAFT_135379 (AGABI2DRAFT135379): hypothetical protein [K02993]
  AGABI2DRAFT_136253 (AGABI2DRAFT136253): hypothetical protein [K02995]
  AGABI2DRAFT_189264 (AGABI2DRAFT189264): 40S ribosomal protein S9 [K02997]
  AGABI2DRAFT_191562 (AGABI2DRAFT191562): hypothetical protein [K02947]
  AGABI2DRAFT_133015 (AGABI2DRAFT133015): 40S ribosomal protein S11 [K02949]
  AGABI2DRAFT_195860 (AGABI2DRAFT195860): hypothetical protein [K02951]
  AGABI2DRAFT_194343 (AGABI2DRAFT194343): 40S ribosomal protein S13 [K02953]
  AGABI2DRAFT_195415 (AGABI2DRAFT195415): hypothetical protein [K02955]
  AGABI2DRAFT_143693 (AGABI2DRAFT143693): hypothetical protein [K02958]
  AGABI2DRAFT_195011 (AGABI2DRAFT195011): 40S ribosomal protein S22 [K02957]
  AGABI2DRAFT_114401 (AGABI2DRAFT114401): hypothetical protein [K02960]
  AGABI2DRAFT_195010 (AGABI2DRAFT195010): hypothetical protein [K02962]
  AGABI2DRAFT_136076 (AGABI2DRAFT136076): hypothetical protein [K02964]
  AGABI2DRAFT_207318 (AGABI2DRAFT207318): hypothetical protein [K02966]
  AGABI2DRAFT_191193 (AGABI2DRAFT191193): hypothetical protein [K02969]
  AGABI2DRAFT_192658 (AGABI2DRAFT192658): hypothetical protein [K02973]
  AGABI2DRAFT_182315 (AGABI2DRAFT182315): hypothetical protein [K02974]
  AGABI2DRAFT_191603 (AGABI2DRAFT191603): hypothetical protein [K02975]
  AGABI2DRAFT_75211 (AGABI2DRAFT75211): 40S ribosomal protein S26 [K02976]
  AGABI2DRAFT_198315 (AGABI2DRAFT198315): 40S ribosomal protein S27 [K02978]
  AGABI2DRAFT_193235 (AGABI2DRAFT193235): hypothetical protein [K02977]
  AGABI2DRAFT_192160 (AGABI2DRAFT192160): hypothetical protein [K02977]
  AGABI2DRAFT_133134 (AGABI2DRAFT133134): hypothetical protein [K02979]
  AGABI2DRAFT_133232 (AGABI2DRAFT133232): hypothetical protein [K02980]
  AGABI2DRAFT_121244 (AGABI2DRAFT121244): hypothetical protein [K02983]
  AGABI2DRAFT_192310 (AGABI2DRAFT192310): hypothetical protein [K02998]
  AGABI2DRAFT_54534 (AGABI2DRAFT54534): hypothetical protein [K02863]
  AGABI2DRAFT_213432 (AGABI2DRAFT213432): hypothetical protein [K02886]
  AGABI2DRAFT_190423 (AGABI2DRAFT190423): hypothetical protein [K02906]
  AGABI2DRAFT_189902 (AGABI2DRAFT189902): hypothetical protein [K02926]
  AGABI2DRAFT_193565 (AGABI2DRAFT193565): hypothetical protein [K02931]
  AGABI2DRAFT_186552 (AGABI2DRAFT186552): hypothetical protein [K02933]
  AGABI2DRAFT_150083 (AGABI2DRAFT150083): hypothetical protein [K02935]
  AGABI2DRAFT_191929 (AGABI2DRAFT191929): hypothetical protein [K02867]
  AGABI2DRAFT_195869 (AGABI2DRAFT195869): hypothetical protein [K02871]
  AGABI2DRAFT_190661 (AGABI2DRAFT190661): hypothetical protein [K02876]
  AGABI2DRAFT_197480 (AGABI2DRAFT197480): hypothetical protein [K02879]
  AGABI2DRAFT_191860 (AGABI2DRAFT191860): hypothetical protein [K02890]
  AGABI2DRAFT_193335 (AGABI2DRAFT193335): hypothetical protein [K02892]
  AGABI2DRAFT_217309 (AGABI2DRAFT217309): hypothetical protein [K02902]
  AGABI2DRAFT_133071 (AGABI2DRAFT133071): hypothetical protein [K02911]
  AGABI2DRAFT_195181 (AGABI2DRAFT195181): hypothetical protein [K02913]
  AGABI2DRAFT_57021 (AGABI2DRAFT57021): hypothetical protein [K02914]
  AGABI2DRAFT_189592 (AGABI2DRAFT189592): hypothetical protein [K02919]
  AGABI2DRAFT_135382 (AGABI2DRAFT135382): hypothetical protein [K02925]
  AGABI2DRAFT_201934 (AGABI2DRAFT201934): hypothetical protein [K02930]
  AGABI2DRAFT_142569 (AGABI2DRAFT142569): hypothetical protein [K02932]
  AGABI2DRAFT_192018 (AGABI2DRAFT192018): hypothetical protein [K02934]
  AGABI2DRAFT_190378 (AGABI2DRAFT190378): hypothetical protein [K02937]
  AGABI2DRAFT_196164 (AGABI2DRAFT196164): hypothetical protein [K02936]
  AGABI2DRAFT_135085 (AGABI2DRAFT135085): hypothetical protein [K02938]
  AGABI2DRAFT_192006 (AGABI2DRAFT192006): hypothetical protein [K02940]
  AGABI2DRAFT_137621 (AGABI2DRAFT137621): hypothetical protein [K02866]
  AGABI2DRAFT_194843 (AGABI2DRAFT194843): hypothetical protein [K02865]
  AGABI2DRAFT_136687 (AGABI2DRAFT136687): hypothetical protein [K02868]
  AGABI2DRAFT_136019 (AGABI2DRAFT136019): hypothetical protein [K02870]
  AGABI2DRAFT_133112 (AGABI2DRAFT133112): ribosomal protein L13 [K02872]
  AGABI2DRAFT_189164 (AGABI2DRAFT189164): hypothetical protein [K02875]
  AGABI2DRAFT_189640 (AGABI2DRAFT189640): hypothetical protein [K02877]
  AGABI2DRAFT_193882 (AGABI2DRAFT193882): hypothetical protein [K02880]
  AGABI2DRAFT_192115 (AGABI2DRAFT192115): hypothetical protein [K02883]
  AGABI2DRAFT_194625 (AGABI2DRAFT194625): hypothetical protein [K02882]
  AGABI2DRAFT_190109 (AGABI2DRAFT190109): hypothetical protein [K02885]
  AGABI2DRAFT_132671 (AGABI2DRAFT132671): hypothetical protein [K02889]
  AGABI2DRAFT_62927 (AGABI2DRAFT62927): hypothetical protein [K02891]
  AGABI2DRAFT_195355 (AGABI2DRAFT195355): hypothetical protein [K02894]
  AGABI2DRAFT_137061 (AGABI2DRAFT137061): hypothetical protein [K02893]
  AGABI2DRAFT_195293 (AGABI2DRAFT195293): hypothetical protein [K02896]
  AGABI2DRAFT_148565 (AGABI2DRAFT148565): hypothetical protein [K02896]
  AGABI2DRAFT_133805 (AGABI2DRAFT133805): hypothetical protein [K02898]
  AGABI2DRAFT_194807 (AGABI2DRAFT194807): hypothetical protein [K02901]
  AGABI2DRAFT_194277 (AGABI2DRAFT194277): 60S ribosomal protein L27a [K02900]
  AGABI2DRAFT_189249 (AGABI2DRAFT189249): hypothetical protein [K02903]
  AGABI2DRAFT_67213 (AGABI2DRAFT67213): hypothetical protein [K02905]
  AGABI2DRAFT_138375 (AGABI2DRAFT138375): hypothetical protein [K02910]
  AGABI2DRAFT_133080 (AGABI2DRAFT133080): ribosomal protein L32e [K02912]
  AGABI2DRAFT_138389 (AGABI2DRAFT138389): hypothetical protein [K02915]
  AGABI2DRAFT_135353 (AGABI2DRAFT135353): hypothetical protein [K02918]
  AGABI2DRAFT_151050 (AGABI2DRAFT151050): hypothetical protein [K02917]
  AGABI2DRAFT_135521 (AGABI2DRAFT135521): hypothetical protein [K02920]
  AGABI2DRAFT_193492 (AGABI2DRAFT193492): hypothetical protein [K02922]
  AGABI2DRAFT_138985 (AGABI2DRAFT138985): hypothetical protein [K02923]
  AGABI2DRAFT_196048 (AGABI2DRAFT196048): hypothetical protein [K02924]
  AGABI2DRAFT_180117 (AGABI2DRAFT180117): hypothetical protein [K02929]
  AGABI2DRAFT_191238 (AGABI2DRAFT191238): hypothetical protein [K02941]
  AGABI2DRAFT_138329 (AGABI2DRAFT138329): hypothetical protein [K02942]
  AGABI2DRAFT_136846 (AGABI2DRAFT136846): hypothetical protein [K02943]

Name of this pathway: Ribosome - Agaricus bisporus var. bisporus H97
KEGG pathway abv03010
Class: Genetic Information Processing > Translation
